One subsystem of AGORA2 Helicobacter pylori N6, a genome-scale metabolic model of Helicobacter pylori N6, version 2.01: 25 reactions and 21 genes.
Reactions are grouped by the subsystem they have in other AGORA2 strains.

1. 4-amino-4-deoxychorismate synthase, EC 2.6.1.85
   chorismate + L-glutamine => 4-amino-4-deoxychorismate + L-glutamate  (cytoplasm)
   Genes: 102616.3.1508_22.peg or 102616.3.1509_22.peg or 102616.3.1664_21.peg

2. 4-aminobenzoate synthase, EC 4.1.3.38
   4-amino-4-deoxychorismate => 4-Aminobenzoate + H+ + Pyruvate  (cytoplasm)
   Genes: 102616.3.1508_22.peg or 102616.3.1509_22.peg

3. dihydropteroate synthase, EC 2.5.1.15
   2-Amino-4-hydroxy-6-hydroxymethyl-7,8-dihydropteridine + 4-Aminobenzoate => Dihydropteroate + H2O  (cytoplasm)
   Genes: WP_000636034.1 or HPN6_RS02910 or WP_025447326.1

4. dihydrofolate synthase, EC 6.3.2.12
   ATP + Dihydropteroate + L-glutamate => ADP + 7,8-Dihydrofolate + H+ + phosphate  (cytoplasm)
   Genes: 102616.3.1043_11_19.peg

5. dihydrofolate reductase, EC 1.5.1.3
   7,8-Dihydrofolate + NADP+ <=> Folate + NADPH  (cytoplasm)
   Genes: HPN6_RS02910

6. Dihydrofolate Reductase, EC 1.5.1.3
   7,8-Dihydrofolate + H+ + NADPH <=> NADP+ + 5,6,7,8-Tetrahydrofolate  (cytoplasm)
   Genes: 102616.3.591_13.peg

7. 5-Formyltetrahydrofolate:L-glutamate N-formiminotransferase
   5-formyltetrahydrofolate(2-) + L-glutamate <=> H+ + N-Formyl-L-glutamate + 5,6,7,8-Tetrahydrofolate  (cytoplasm)
   Genes: WP_001223524.1 or HPN6_RS04055

8. TetrahydrofolateL-glutamate gamma-ligase (ADP-forming), EC 6.3.2.17
   ATP + L-glutamate + 5,6,7,8-Tetrahydrofolate => ADP + H+ + phosphate + Tetrahydrofolyl-[Glu](2)  (cytoplasm)
   Genes: 102616.3.1043_11_19.peg

9. Glutamate formiminotransferase (EC 2.1.2.5) @ Glutamate formyltransferase
   5-Formiminotetrahydrofolate + L-glutamate <=> N-Formimidoyl-L-glutamate + H+ + 5,6,7,8-Tetrahydrofolate  (cytoplasm)
   Genes: WP_001223524.1 or HPN6_RS04055

10. dihydropteroate synthase, EC 2.5.1.15
   2-Amino-4-hydroxy-6-hydroxymethyl-7,8-dihydropteridine diphosphate + 4-Aminobenzoate => Dihydropteroate + Diphosphate  (cytoplasm)
   Genes: 102616.3.591_13.peg

11. Folylpolyglutamate Synthetase (10Fthf), EC 6.3.2.17
   10-Formyltetrahydrofolate + ATP + 4 L-glutamate => 10-formyltetrahydrofolate-[Glu](5) + ADP + 3 H2O + H+ + phosphate  (cytoplasm)
   Genes: HPN6_RS05175 and HPN6_RS05175

12. Meso-diaminopimelate D-dehydrogenase, EC 1.4.1.16
   meso-2,6-Diaminoheptanedioate + H2O + NADP+ <=> H+ + L-2-Amino-6-oxopimelate + NADPH + Ammonium  (cytoplasm)
   Genes: 102616.3.1505.peg

13. Dihydroneopterin triphosphate pyrophosphatase, EC 3.6.1.-
   7,8-dihydroneopterin 3-triphosphate(4-) + H2O => Dihydroneopterin monophosphate + H+ + Diphosphate  (cytoplasm)

14. Dihydroneopterin monophosphate dephosphorylase, EC 3.6.1.-
   Dihydroneopterin monophosphate + H2O => Dihydroneopterin + phosphate  (cytoplasm)

15. dihydroneopterin aldolase, EC 4.1.2.25
   Dihydroneopterin => 2-Amino-4-hydroxy-6-hydroxymethyl-7,8-dihydropteridine + glycolaldehyde  (cytoplasm)
   Genes: 102616.3.230_7.peg or 102616.3.656_7.peg

16. 2-amino-4-hydroxy-6-hydroxymethyldihydropteridine diphosphokinase, EC 2.7.6.3
   2-Amino-4-hydroxy-6-hydroxymethyl-7,8-dihydropteridine + ATP => 2-Amino-4-hydroxy-6-hydroxymethyl-7,8-dihydropteridine diphosphate + AMP + H+  (cytoplasm)
   Genes: 102616.3.86.peg

17. 5-Formethyltetrahydrofolate Cyclo-Ligase, EC 6.3.3.2
   5-formyltetrahydrofolate(2-) + ATP => ADP + 5,10-Methenyltetrahydrofolate + phosphate  (cytoplasm)
   Genes: HPN6_RS05815 or WP_000816539.1

18. Methenyltetrahydrofolate Cyclohydrolase, EC 3.5.4.9
   H2O + 5,10-Methenyltetrahydrofolate <=> 10-Formyltetrahydrofolate + H+  (cytoplasm)
   Genes: HPN6_RS02160 and HPN6_RS02160

19. formyltetrahydrofolate deformylase, EC 3.5.1.10
   10-Formyltetrahydrofolate + H2O => Formate + H+ + 5,6,7,8-Tetrahydrofolate  (cytoplasm)
   Genes: WP_000889264.1 or HPN6_RS05310

20. Methylenetetrahydrofolate Dehydrogenase (NADP), EC 1.5.1.5
   5,10-Methylenetetrahydrofolate + NADP+ <=> 5,10-Methenyltetrahydrofolate + NADPH  (cytoplasm)
   Genes: HPN6_RS02160 and HPN6_RS02160

21. GTP 7, 8-8, 9-Dihydrolase, EC 3.5.4.16
   GTP + H2O => Formamidopyrimidine nucleoside triphosphate  (cytoplasm)
   Genes: HPN6_RS01530

22. Formamidopyrimidine Nucleoside Triphosphate 7, 8-8, 9-Dihydrolase, EC 3.5.4.16
   Formamidopyrimidine nucleoside triphosphate + H2O => 2,5-Diaminopyrimidine nucleoside triphosphate + Formate + H+  (cytoplasm)
   Genes: HPN6_RS01530

23. GTP 7, 8-8, 9-Dihydrolase, EC 3.5.4.16
   2,5-Diaminopyrimidine nucleoside triphosphate => 2,5-Diamino-6-(5-triphosphoryl-3,4-trihydroxy-2-oxopentyl)- amino-4-oxopyrimidine  (cytoplasm)
   Genes: HPN6_RS01530

24. 2-Amino-4-Hydroxy-6- (Erythro-1, 2, 3-Trihydroxypropyl) Dihydropteridine Triphosphate 7, 8-8, 9-Dihydrolase, EC 3.5.4.16
   7,8-dihydroneopterin 3-triphosphate(4-) + H2O => 2,5-Diamino-6-(5-triphosphoryl-3,4-trihydroxy-2-oxopentyl)- amino-4-oxopyrimidine  (cytoplasm)
   Genes: HPN6_RS01530

25. 5-Methyltetrahydrofolate:NAD+ Oxidoreductase / Ec:1.5.1.20
   5-Methyltetrahydrofolate + NAD+ <=> 2 H+ + 5,10-Methylenetetrahydrofolate + NADH  (cytoplasm)

Subsystem: Folate metabolism